Purine metabolism in an organism or community that the file does not name
Subsystem of gapfilled_cpd00056_c0 (C-CoMP-STC/GEM-mit1002), a genome-scale metabolic model of an organism or community that the file does not name. It holds 79 reactions and 54 genes.
The model file names no subsystems; reactions are grouped by the subsystem or pathway that their identifiers have in BiGG, VMH, KEGG or MetaCyc, so a group may be only a fragment of its pathway.

reaction | equation | compartment | EC | gene rule | PMID
XTP pyrophosphohydrolase | H2O + XTP => PPi + 2 H+ + XMP | cytosol | 3.6.1.-, 3.6.1.19, 3.6.1.66 | 916 | -
Xanthosine-5'-phosphate:L-glutamine amido-ligase (AMP-forming) | H2O + ATP + L-Glutamine + XMP => PPi + AMP + L-Glutamate + 3 H+ + GMP | cytosol | 6.3.5.2 | 2680 or 2680 | -
Guanosine 5'-monophosphate phosphohydrolase | H2O + GMP => Phosphate + Guanosine | cytosol | 3.1.3.5 | 684 or 849 or 498 | -
Guanosine ribohydrolase | H2O + Guanosine <=> D-Ribose + Guanine | cytosol | 3.2.2.1, 3.2.2.8 | 2886 | -
Xanthosine ribohydrolase | H2O + Xanthosine <=> D-Ribose + XAN | cytosol | 3.2.2.1, 3.2.2.8 | 2886 | -
Inosine ribohydrolase | H2O + Inosine <=> D-Ribose + HYXN | cytosol | 3.2.2.1, 3.2.2.2, 3.2.2.8 | 2886 | -
IMP:diphosphate phospho-D-ribosyltransferase | PRPP + HYXN => PPi + H+ + IMP | cytosol | 2.4.2.8 | 1584 | -
IMP:L-aspartate ligase (GDP-forming) | GTP + L-Aspartate + IMP => Phosphate + GDP + 2 H+ + Adenylosuccinate | cytosol | 6.3.4.4 | 516 | -
N6-(1,2-dicarboxyethyl)AMP AMP-lyase (fumarate-forming) | Adenylosuccinate <=> AMP + Fumarate | cytosol | 4.3.2.2 | 1750 or 1750 | -
1-(5'-Phosphoribosyl)-5-amino-4-(N-succinocarboxamide)-imidazole AMP-lyase | SAICAR <=> H+ + Fumarate + AICAR | cytosol | 4.3.2.2 | 1750 | -
1-(5'-Phosphoribosyl)-5-amino-4-imidazolecarboxamide:pyrophosphate phosphoribosyltransferase | PPi + H+ + AICAR <=> PRPP + 5-Amino-4-imidazolecarboxyamide | cytosol | 2.4.2.7 | 2569 | -
AMP:diphosphate phospho-D-ribosyltransferase | PRPP + Adenine => PPi + AMP + H+ | cytosol | 2.4.2.7, 2.4.2.8 | 2569 | -
5-phosphoribosylamine:diphosphate phospho-alpha-D-ribosyltransferase (glutamate-amidating) | H2O + L-Glutamine + PRPP => PPi + L-Glutamate + H+ + 5-Phosphoribosylamine | cytosol | 2.4.2.14 | 2439 | -
5-Phospho-D-ribosylamine:glycine ligase (ADP-forming) | ATP + Glycine + 5-Phosphoribosylamine => ADP + Phosphate + H+ + GAR | cytosol | 6.3.4.13 | 3840 | -
10-Formyltetrahydrofolate:5'-phosphoribosylglycinamide formyltransferase | 10-Formyltetrahydrofolate + GAR <=> H+ + Tetrahydrofolate + N-Formyl-GAR | cytosol | 2.1.2.2 | 2135 | -
10-Formyltetrahydrofolate:5'-phosphoribosyl-5-amino-4-imidazolecarboxamide formyltransferase | 10-Formyltetrahydrofolate + AICAR <=> Tetrahydrofolate + FAICAR | cytosol | 2.1.2.3 | 3838 | -
IMP 1,2-hydrolase (decyclizing) | H2O + IMP <=> FAICAR | cytosol | 2.1.2.3, 3.5.4.10 | 3838 | -
5'-Phosphoribosylformylglycinamide:L-glutamine amido-ligase (ADP-forming) | H2O + ATP + L-Glutamine + N-Formyl-GAR => ADP + Phosphate + L-Glutamate + H+ + 5'-Phosphoribosylformylglycinamidine | cytosol | 6.3.5.3 | 1000 and 1000 | -
2-(Formamido)-N1-(5-phosphoribosyl)acetamidine cyclo-ligase (ADP-forming) | ATP + 5'-Phosphoribosylformylglycinamidine => ADP + Phosphate + H+ + AIR | cytosol | 6.3.3.1 | 2134 | -
5-amino-1-(5-phospho-D-ribosyl)imidazole:carbon-dioxide ligase (ADP-forming) | ATP + H2CO3 + AIR => ADP + Phosphate + H+ + 5-phosphoribosyl-5-carboxyaminoimidazole | cytosol | 6.3.4.18 | 506 | -
5-carboxyamino-1-(5-phospho-D-ribosyl)imidazole carboxymutase | 5-phosphoribosyl-5-carboxyaminoimidazole <=> 5'-Phosphoribosyl-4-carboxy-5-aminoimidazole | cytosol | 5.4.99.18 | 505 | -
1-(5-Phosphoribosyl)-5-amino-4-carboxyimidazole:L-aspartate ligase (ADP-forming) | ATP + L-Aspartate + 5'-Phosphoribosyl-4-carboxy-5-aminoimidazole => ADP + Phosphate + H+ + SAICAR | cytosol | 6.3.2.6 | 2120 | -
GMP:diphosphate 5-phospho-alpha-D-ribosyltransferase | PRPP + Guanine => PPi + H+ + GMP | cytosol | 2.4.2.22, 2.4.2.7, 2.4.2.8 | 1584 | -
ATP:GMP phosphotransferase | ATP + H+ + GMP <=> ADP + GDP | cytosol | 2.7.4.8 | 101 | -
Inosine 5'-monophosphate phosphohydrolase | H2O + IMP => Phosphate + Inosine | cytosol | 3.1.3.5, 3.1.3.99 | 849 or 498 or 684 | -
IMP:NAD+ oxidoreductase | H2O + NAD + IMP <=> NADH + H+ + XMP | cytosol | 1.1.1.205 | 2681 | -
Xanthosine 5'-phosphate phosphohydrolase | H2O + XMP => Phosphate + Xanthosine | cytosol | 3.1.3.5 | 684 or 849 or 498 | -
hypoxanthine:NAD+ oxidoreductase | H2O + NAD + HYXN <=> NADH + H+ + XAN | cytosol | 1.17.1.4 | 1511 or 1511 or 1510 or 2831 | -
xanthine:NAD+ oxidoreductase | H2O + NAD + XAN => NADH + H+ + Urate | cytosol | 1.1.1.204, 1.17.1.4 | 2831 or (1510 and 1511 and 1511) | -
Urate:oxygen oxidoreductase | H2O + O2 + Urate => H2O2 + 5-Hydroxyisourate | cytosol | 1.7.3.3 | - | -
5-Hydroxyisourate amidohydrolase | H2O + 5-Hydroxyisourate => H+ + 5-Hydroxy-2-oxo-4-ureido-2,5-dihydro-1H-imidazole-5-carboxylate | cytosol | 3.5.2.17 | 1507 | -
5-hydroxy-2-oxo-4-ureido-2,5-dihydro-1H-imidazole-5-carboxylate carboxy-lyase [(S)-allantoin-forming] | H+ + 5-Hydroxy-2-oxo-4-ureido-2,5-dihydro-1H-imidazole-5-carboxylate => CO2 + (S)-(+)-allantoin | cytosol | 4.1.1.97 | 1508 | -
(S)(+)-Allantoin amidohydrolase | H2O + (S)-(+)-allantoin => H+ + Allantoate | cytosol | 3.5.2.5 | - | -
allantoate amidinohydrolase (decarboxylating) | H2O + 2 H+ + Allantoate <=> CO2 + NH3 + Ureidoglycine | cytosol | 3.5.3.9 | - | -
rxn04457 | 5-Hydroxy-2-oxo-4-ureido-2,5-dihydro-1H-imidazole-5-carboxylate => CO2 + (R)-Allantoin | cytosol | - | - | -
urate,NADH:oxygen oxidoreductase (5-hydroxyisourate forming) | NADH + O2 + H+ + Urate => H2O + NAD + 5-Hydroxyisourate | cytosol | 1.14.13.113 | - | -
Adenine aminohydrolase | H2O + H+ + Adenine <=> NH3 + HYXN | cytosol | 3.5.4.2 | - | -
inosine:phosphate alpha-D-ribosyltransferase | HYXN + Ribose 1-phosphate => Phosphate + Inosine | cytosol | 2.4.2.1, 2.4.2.15 | - | -
Guanine aminohydrolase | H2O + H+ + Guanine => NH3 + XAN | cytosol | 3.5.4.3 | 1506 | -
guanosine:phosphate alpha-D-ribosyltransferase | Guanine + Ribose 1-phosphate => Phosphate + Guanosine | cytosol | 2.4.2.1, 2.4.2.15 | - | -
ATP:AMP phosphotransferase | ATP + AMP + H+ <=> 2 ADP | cytosol | 2.7.4.3 | 2561 | -
ATP:GDP phosphotransferase | ATP + GDP <=> ADP + GTP | cytosol | 2.7.4.6 | 2695 | -
Adenosine 5'-monophosphate phosphohydrolase | H2O + AMP => Phosphate + Adenosine | cytosol | 3.1.3.5 | 684 or 3870 | -
Adenosine aminohydrolase | H2O + H+ + Adenosine => NH3 + Inosine | cytosol | 3.5.4.4 | 1516 or 2845 | -
Adenosine:phosphate alpha-D-ribosyltransferase | Phosphate + Adenosine <=> Adenine + Ribose 1-phosphate | cytosol | 2.4.2.1 | - | -
P1,P4-bis(5'-adenosyl)-tetraphosphate nucleotidebisphosphohydrolase | H2O + AppppA => 2 ADP | cytosol | 3.6.1.41 | 759 | -
GDP phosphohydrolase | H2O + GDP => Phosphate + 2 H+ + GMP | cytosol | 3.6.1.42, 3.6.1.5, 3.6.1.6 | 476 | -
ADPribose ribophosphohydrolase | H2O + ADPribose => AMP + 2 H+ + ribose-5-phosphate | cytosol | 3.6.1.-, 3.6.1.13, 3.6.1.21 | 651 or 1417 | -
2'-Deoxyadenosine 5'-diphosphate:oxidized-thioredoxin 2'-oxidoreductase | ADP + trdrd => H2O + dADP + trdox | cytosol | 1.17.4.1 | 2111 or 2110 | -
ATP:dAMP phosphotransferase | ATP + H+ + dAMP <=> ADP + dADP | cytosol | 2.7.4.11, 2.7.4.3 | 2561 | -
dATP:pyruvate 2-O-phosphotransferase | Pyruvate + dATP <=> Phosphoenolpyruvate + H+ + dADP | cytosol | 2.7.1.40 | 2326 | -
dGTP:pyruvate 2-O-phosphotransferase | Pyruvate + dGTP <=> Phosphoenolpyruvate + H+ + dGDP | cytosol | 2.7.1.40 | 2326 | -
ATP:(d)GMP phosphotransferase | ATP + H+ + dGMP <=> ADP + dGDP | cytosol | 2.7.4.12, 2.7.4.8 | 101 | -
ATP:dGDP phosphotransferase | ATP + dGDP <=> ADP + dGTP | cytosol | 2.7.4.6 | 2695 | -
dGTP triphosphohydrolase | H2O + dGTP <=> Deoxyguanosine + Triphosphate | cytosol | 3.1.5.1 | 2224 | -
2'-Deoxyguanosine 5'-triphosphate diphosphohydrolase | H2O + dGTP => PPi + 2 H+ + dGMP | cytosol | 3.6.1.-, 3.6.1.19 | 775 | -
2'-Deoxyguanosine 5'-monophosphate phosphohydrolase | H2O + dGMP => Phosphate + Deoxyguanosine | cytosol | 3.1.3.5 | 684 or 849 or 498 | -
ATP:dADP phosphotransferase | ATP + dADP <=> ADP + dATP | cytosol | 2.7.4.6 | 2695 | -
ATP:sulfate adenylyltransferase | ATP + Sulfate => PPi + APS | cytosol | 2.7.7.4 | 1235 or 1232 | -
ATP:adenylylsulfate 3'-phosphotransferase | ATP + APS => ADP + 3-phosphoadenylylsulfate + H+ | cytosol | 2.7.1.25 | 1234 | -
GTP:pyruvate 2-O-phosphotransferase | Pyruvate + GTP => GDP + Phosphoenolpyruvate + H+ | cytosol | 2.7.1.40 | 2326 | -
ATP:GTP 3'-diphosphotransferase | ATP + GTP => AMP + 2 H+ + Guanosine 5'-triphosphate,3'-diphosphate | cytosol | 2.7.6.5 | 103 or 774 | -
Guanosine 3'-diphosphate 5'-triphosphate 5'-phosphohydrolase | H2O + Guanosine 5'-triphosphate,3'-diphosphate => Phosphate + H+ + Guanosine 3',5'-bis(diphosphate) | cytosol | 3.6.1.11, 3.6.1.40 | 498 | -
guanosine-3',5'-bis(diphosphate) 3'-diphosphohydrolase | H2O + Guanosine 3',5'-bis(diphosphate) => PPi + GDP | cytosol | 3.1.7.2 | 103 | -
ATP diphosphate-lyase (cyclizing; 3',5'-cyclic-AMP-forming) | ATP => PPi + H+ + cAMP | cytosol | 4.6.1.1 | 404 or 2823 | -
Adenosine 3',5'-phosphate 5'-nucleotidohydrolase | H2O + cAMP <=> AMP + H+ | cytosol | 3.1.4.17, 3.1.4.53 | 653 | -
GTP phosphohydrolase (vesicle-releasing) | H2O + GTP => Phosphate + GDP + H+ | cytosol | 3.6.1.15, 3.6.1.5, 3.6.5.1 | 481 | -
2'-Deoxyadenosine 5'-monophosphate phosphohydrolase | H2O + dAMP => Phosphate + Deoxyadenosine | cytosol | 3.1.3.5 | 684 or 849 or 498 | -
Deoxyadenosine aminohydrolase | H2O + H+ + Deoxyadenosine => NH3 + Deoxyinosine | cytosol | 3.5.4.4 | 1516 or 2845 | -
GTP diphosphohydrolase (diphosphate-forming) | H2O + GTP => PPi + 2 H+ + GMP | cytosol | 3.6.1.19, 3.6.1.8 | 775 | -
2'-Deoxyguanosine 5'-diphosphate:oxidized-thioredoxin 2'-oxidoreductase | GDP + trdrd => H2O + dGDP + trdox | cytosol | 1.17.4.1 | 2127 or 500 or 1266 or 2111 or 2110 | -
ATP diphosphohydrolase (diphosphate-forming) | H2O + ATP => PPi + AMP + 2 H+ | cytosol | 3.6.1.8 | 775 | -
ATP:dIDP phosphotransferase | ATP + dIDP <=> ADP + dITP | cytosol | 2.7.4.6 | 2695 | -
2'-Deoxyinosine-5'-triphosphate pyrophosphohydrolase | H2O + dITP => PPi + 2 H+ + dIMP | cytosol | 3.6.1.-, 3.6.1.19 | 916 | -
(S)-ureidoglycolate amidohydrolase (decarboxylating) | H2O + 2 H+ + Ureidoglycolate => CO2 + 2 NH3 + Glyoxalate | cytosol | 3.5.1.116, 3.5.3.19 | - | -
adenosine 3'-phosphate phosphohydrolase | H2O + 3'-AMP => Phosphate + Adenosine | cytosol | 3.1.3.6 | - | -
Inosine 5'-triphosphate pyrophosphohydrolase | H2O + ITP => PPi + 2 H+ + IMP | cytosol | 3.6.1.-, 3.6.1.19, 3.6.1.8 | 916 | -
ATP:IDP phosphotransferase | ATP + IDP <=> ADP + ITP | cytosol | 2.7.4.6 | 2695 | -
ITP phosphohydrolase | H2O + ITP => Phosphate + H+ + IDP | cytosol | 3.6.1.-, 3.6.1.15, 3.6.1.5 | 3869 | -